L_lactis_3A (DriesClose/Validation-PaRMMoSaHN): L-alanine biosynthesis I
Organism: an organism or community that the file does not name
3 reactions and 1 gene.

reaction | equation | compartment | EC | gene rule | PMID
L-Leucine:2-oxoglutarate aminotransferase | 2-Oxoglutarate + L-Leucine <-> L-Glutamate + 4MOP | cytosol | 2.6.1.42 | EABAIN_06920 | -
L-Valine:2-oxoglutarate aminotransferase | 2-Oxoglutarate + L-Valine <-> L-Glutamate + 3-Methyl-2-oxobutanoate | cytosol | 2.6.1.42 | EABAIN_06920 | -
L-Isoleucine:2-oxoglutarate aminotransferase | 2-Oxoglutarate + L-Isoleucine <-> L-Glutamate + 3MOP | cytosol | 2.6.1.42 | EABAIN_06920 | -